iIS312_Amastigote_20260219_4274 (ranaabarghout/kinGEMs): Transport, Endoplasmic Reticular
Organism: an organism or community that the file does not name
6 reactions.
The model file names no subsystems; reactions are grouped by the subsystem or pathway that their identifiers have in BiGG, VMH, KEGG or MetaCyc, so a group may be only a fragment of its pathway.

reaction | equation | compartment | EC | gene rule | PMID
12dgr LM transport | 1 2 Diacylglycerol L major [cytosol] => 1 2 Diacylglycerol L major [endoplasmic reticulum] | several | - | - | -
Dgmp transport | DGMP [cytosol] => DGMP [endoplasmic reticulum] | several | - | - | -
Gmp transport | GMP [cytosol] => GMP [endoplasmic reticulum] | several | - | - | -
AMP transporter, endoplasmic reticulum | AMP C10H12N5O7P [cytosol] => AMP [endoplasmic reticulum] | several | - | - | -
Phosphatidyl-1D-myo-insoitol transport | Phosphatidyl 1D myo inositol L major [cytosol] => Phosphatidyl 1D myo inositol L major [endoplasmic reticulum] | several | - | - | -
Dgdp transport | DGDP [cytosol] => DGDP [endoplasmic reticulum] | several | - | - | -